Aminosugar metabolism in Staphylococcus aureus subsp aureus CIGC340D
Subsystem of AGORA2 Staphylococcus aureus subsp aureus CIGC340D, a genome-scale metabolic model of Staphylococcus aureus subsp aureus CIGC340D, version 2.01. It holds 13 reactions and 16 genes.

1. N-Acetylneuraminate lyase (ACNML), EC 4.1.3.3
   N-acetylneuraminate -> N-acetyl-D-mannosamine + Pyruvate  (cytosol)
   Genes: DH43_RS08240
   Rhea 23299; KEGG R01811; MetaNetX MNXR95296

2. N-Acetyl-D-Mannosamine Kinase (AMANK), EC 2.7.1.60
   N-acetyl-D-mannosamine + ATP -> N-acetyl-D-mannosamine 6-phosphate(2-) + ADP + proton  (cytosol)
   Genes: DH43_RS08245
   Rhea 25256; KEGG R02705; MetaNetX MNXR95805

3. N-acetylmannosamine 6-phosphate epimerase (AMANAPEr), EC 5.1.3.9
   N-acetyl-D-mannosamine 6-phosphate(2-) <-> N-acetyl-D-glucosamine 6-phosphate(2-)  (cytosol)
   Genes: DH43_RS08255
   MetaNetX MNXR81674

4. N-Acetylglucosamine-6-Phosphate Deacetylase (AGDC), EC 3.5.1.25
   N-acetyl-D-glucosamine 6-phosphate(2-) + Water -> Acetate + D-Glucosamine 6-phosphate  (cytosol)
   Genes: DH43_RS09835
   Rhea 22939; KEGG R02059; MetaNetX MNXR95528

5. Glucosamine-6-Phosphate Deaminase (G6PDA), EC 3.5.99.6
   D-Glucosamine 6-phosphate + Water -> D-Fructose 6-phosphate + Ammonium  (cytosol)
   Genes: DH43_RS09195
   Rhea 12175; KEGG R00765; MetaNetX MNXR99905

6. Glutamine-Fructose-6-Phosphate Transaminase (GF6PTA), EC 2.6.1.16
   D-Fructose 6-phosphate + L-glutamine -> D-Glucosamine 6-phosphate + L-glutamate  (cytosol)
   Genes: 931455.3.2561.peg
   MetaNetX MNXR100107

7. UDP-N-acetyl-D-glucosamine 2-epimerase (Hydrolysis) (UAG2EMA), EC 3.2.1.183, 5.1.3.14, 5.1.3.7
   Water + UDP-N-acetyl-alpha-D-glucosamine(2-) <-> N-acetyl-D-mannosamine + proton + UDP  (cytosol)
   Genes: DH43_RS16635 or DH43_RS07475 or DH43_RS07515
   KEGG R00414; MetaNetX MNXR105025

8. UDP-N-Acetylglucosamine Diphosphorylase (UAGDP), EC 2.7.7.23
   N-Acetyl-D-glucosamine 1-phosphate + proton + UTP -> Diphosphate + UDP-N-acetyl-alpha-D-glucosamine(2-)  (cytosol)
   Genes: 931455.3.2250_5_4.peg
   MetaNetX MNXR105033

9. UDP-N-acetylglucosamine 2-epimerase (UAG2E), EC 5.1.3.14
   UDP-N-acetyl-alpha-D-glucosamine(2-) <-> UDP-N-acetyl-D-mannosamine  (cytosol)
   Genes: DH43_RS16635 or DH43_RS07515 or DH43_RS07475
   MetaNetX MNXR55976

10. beta-1,4-N-acetylmannosaminyltransferase (UACMAMAT), EC 2.4.1.187
   UDP-N-acetyl-D-mannosamine + Undecaprenyl diphospho N-acetyl-glucosamine <-> N-Acetyl-beta-D-mannosaminyl-1,4-N-acetyl-D- glucosaminyldiphosphoundecaprenol + proton + UDP  (cytosol)
   Genes: DH43_RS09520
   MetaNetX MNXR71097

11. UDP-N-acetyl-D-mannosamine oxidoreductase (UACMAMO), EC 1.1.1.336
   Water + 2 Nicotinamide adenine dinucleotide + UDP-N-acetyl-D-mannosamine -> 3 proton + 2 Nicotinamide adenine dinucleotide - reduced + UDP-N-acetyl-D-mannosaminouronate  (cytosol)
   Genes: DH43_RS07510
   MetaNetX MNXR55975

12. UDP-N-Acetylglucosamine 4-Epimerase (UAG4E), EC 5.1.3.7
   UDP-N-acetyl-alpha-D-glucosamine(2-) <-> UDP-N-acetyl-D-galactosamine(2-)  (cytosol)
   Genes: DH43_RS07505 or DH43_RS07335
   MetaNetX MNXR55978

13. UDP-N-acetylglucosamine 1-carboxyvinyltransferase (EC 2.5.1.7) (UAGCVT_r)
   Phosphoenolpyruvate + UDP-N-acetyl-alpha-D-glucosamine(2-) <-> hydrogenphosphate + UDP-N-acetyl-3-O-(1-carboxyvinyl)-D-glucosamine  (cytosol)
   Genes: DH43_RS16695 or DH43_RS16580
   MetaNetX MNXR55980